One subsystem of AGORA2 Streptococcus agalactiae FSL S3 277, a genome-scale metabolic model of Streptococcus agalactiae FSL S3 277, version 2.01: 7 reactions and 14 genes.

reaction | equation | compartment | EC | gene rule | PMID
(2E,6E)-farnesyl-diphosphate diphosphate-lyase(alpha-farnesene-forming) | Farnesyl diphosphate <=> alpha-Farnesene + Diphosphate | cytosol | - | SAG0021_RS118760 or WP_001269904.1 | -
Hydroxymethylglutaryl CoA reductase (ir) | 2 proton + Hydroxymethylglutaryl-CoA + 2 Nicotinamide adenine dinucleotide - reduced => Coenzyme A + (R)-mevalonate + 2 Nicotinamide adenine dinucleotide | cytosol | 1.1.1.88 | SAG0021_RS118460 | -
Mevalonate Kinase (ATP) Cytosol | ATP + (R)-mevalonate => (R)-5-phosphonatomevalonate(3-) + ADP + proton | cytosol | - | (WP_000659719.1 or SAG0021_RS118500) or (scrK [WP_000164274.1] or SAG0021_RS113315) | -
Phosphomevalonate Kinase, Cytosol | (R)-5-phosphonatomevalonate(3-) + ATP => (R)-5-Diphosphomevalonate + ADP | cytosol | - | WP_000241522.1 or SAG0021_RS118490 | -
Diphosphomevalonate Decarboxylase, Cytosol | (R)-5-Diphosphomevalonate + ATP => ADP + Carbon dioxide + Isopentenyl diphosphate + hydrogenphosphate | cytosol | - | SAG0021_RS118495 or WP_000348819.1 | -
Isopentenyl-Diphosphate D-Isomerase | Isopentenyl diphosphate <=> Dimethylallyl diphosphate | cytosol | 5.3.3.2 | SAG0021_RS118485 | -
Hydroxymethylglutaryl CoA synthase | Coenzyme A + proton + Hydroxymethylglutaryl-CoA <=> Acetoacetyl-CoA + Acetyl-CoA + Water | cytosol | 2.3.3.10 | WP_001244942.1 or SAG0021_RS118455 | -

Subsystem: Squalene and cholesterol synthesis